Aminobenzoate degradation in Escherichia coli H591
Subsystem of AGORA2 Escherichia coli H591, a genome-scale metabolic model of Escherichia coli H591, version 2.01. It holds 6 reactions and 6 genes.

1. 4 hydroxybenzoate carboxy lyase phenol forming (4HBZCL)
   4-hydroxybenzoate + H+ ⇌ CO2 + Phenol  (cytosol)
   Genes: ECPG_RS02390

2. 4-Nitrophenyl phosphate phosphohydrolase (4NTPPH2), EC 3.1.3.1, 3.1.3.2, 3.1.3.41
   4-nitrophenyl phosphate(2-) + H2O → H+ + phosphate + 4-Hydroxynitrobenzene, p-Nitrophenol  (cytosol)
   Genes: WP_001316901.1 or ECPG_RS21620

3. ATP:anthranilate N-adenylyltransferase (AAT)
   anthranilate + ATP ⇌ N-Adenylylanthranilate + Diphosphate  (cytosol)
   Genes: ECPG_RS00265

4. 4-aminobenzoate,NADPH:oxygen oxidoreductase (1-hydroxylating, decarboxylating) (ABZOOR)
   4-Aminobenzoate + 2 H+ + NADPH + O2 → 4-Aminophenol + CO2 + H2O + NADP+  (cytosol)
   Genes: ECPG_RS01600

5. 4-aminobenzoate,NADH:oxygen oxidoreductase (1-hydroxylating, decarboxylating) (ABZOR)
   4-Aminobenzoate + 2 H+ + NADH + O2 → 4-Aminophenol + CO2 + H2O + NAD+  (cytosol)
   Genes: ECPG_RS01600

6. Acylamide aminohydrolase (BZAMAH), EC 3.5.1.4
   Benzamide + H2O → benzoate + Ammonium  (cytosol)
   Genes: ECPG_RS22255

Genes: ECPG_RS02390, WP_001316901.1, ECPG_RS21620, ECPG_RS00265, ECPG_RS01600, ECPG_RS22255